One subsystem of AGORA2 Curtobacterium flaccumfaciens UCD AKU, a genome-scale metabolic model of Curtobacterium flaccumfaciens UCD AKU, version 2.01: 7 reactions and 6 genes.

1. N-acetylglutamate synthase, EC 2.3.1.1
   Acetyl-CoA + L-glutamate → N-acetyl-L-glutamate(2-) + CoA + H+  (cytosol)
   Genes: 1292022.3.974_19_1.peg or 1292022.3.974_19_1.peg
   MetaNetX MNXR30582

2. Acetylornithine deacetylase, reversible, EC 3.5.1.14, 3.5.1.16
   N(2)-acetyl-L-ornithine + H2O ⇌ Acetate + Ornithine  (cytosol)
   Genes: 1292022.3.972_8.peg
   MetaNetX MNXR30607

3. ornithine carbamoyltransferase, EC 2.1.3.3
   Carbamoyl phosphate + Ornithine ⇌ L-citrulline + H+ + phosphate  (cytosol)
   Genes: 1292022.3.971_21.peg
   MetaNetX MNXR51003

4. Ornithine Decarboxylase, EC 4.1.1.17
   H+ + Ornithine → CO2 + Putrescine  (cytosol)
   Genes: g.31863.CDS.3444
   Rhea 22967; KEGG R00670; MetaNetX MNXR102209

5. Spermidine Synthase, EC 2.5.1.16
   S-Adenosylmethioninamine + Putrescine → 5-Methylthioadenosine + H+ + Spermidine  (cytosol)
   Genes: g.31863.CDS.1145
   KEGG R01920; MetaNetX MNXR95860

6. N-acetyl-g-glutamyl-phosphate reductase, EC 1.2.1.38
   2-acetamido-5-oxopentanoate + NADP+ + phosphate ⇌ N-acetyl-L-gamma-glutamyl phosphate(3-) + H+ + NADPH  (cytosol)
   Genes: 1292022.3.973_5.peg
   MetaNetX MNXR571

7. L-Glutamate 5-Semialdehyde Dehydratase (Spontaneous)
   L-Glutamate 5-semialdehyde → 1-Pyrroline-5-carboxylate + H2O + H+  (cytosol)
   Rhea 28237; KEGG R03314; MetaNetX MNXR99897

Genes: 1292022.3.974_19_1.peg, 1292022.3.972_8.peg, 1292022.3.973_5.peg, 1292022.3.971_21.peg, g.31863.CDS.3444, g.31863.CDS.1145

Subsystem: Urea cycle